One subsystem of SRR9275130.asm1 (Gibbons-Lab/2021_microbiome_course_data), a genome-scale metabolic model of an organism or community that the file does not name: 5 reactions and 6 genes.
The model file names no subsystems; reactions are grouped by the subsystem or pathway that their identifiers have in BiGG, VMH, KEGG or MetaCyc, so a group may be only a fragment of its pathway.

- Calcium [cytosol] + Sodium [extracellular space] ⇌ Calcium [extracellular space] + Sodium [cytosol]. CAt6, encoded by k141_82_3. Rhea 29255, 29256; MetaNetX MNXR96460.
- Beta D-Galactose [extracellular space] + H+ [extracellular space] → Beta D-Galactose [cytosol] + H+ [cytosol]. GALt2_3, no gene assigned.
- H+ [extracellular space] + Sodium [extracellular space] → H+ [cytosol] + Sodium [cytosol]. NAt6, encoded by k141_183_28 or k141_184_6 or k141_202_44.
- H+ [extracellular space] + D-Sorbitol [extracellular space] → H+ [cytosol] + D-Sorbitol [cytosol]. D sorbitol transport in via proton symport, encoded by k141_119_2. MetaNetX MNXR104291.
- Sodium [extracellular space] + Phosphate [extracellular space] → Sodium [cytosol] + Phosphate [cytosol]. Major Facilitator(MFS) TCDB:2.A.1.14.6, encoded by k141_152_2. MetaNetX MNXR102849.

Genes: k141_82_3, k141_183_28, k141_184_6, k141_202_44, k141_119_2, k141_152_2

Subsystem: Secondary transporters